One subsystem of Path2Models BMID000000141244, a genome-scale metabolic model of Salmonella enterica subsp. enterica serovar Typhimurium str. 798: 14 reactions and 23 genes.
The model assigns no subsystems; reactions are grouped by the KEGG pathway of their KEGG reaction, so a group may be only a fragment of its pathway. Arrows are two-way because the pipeline did not curate directions.

1. Hydrogen selenide:NADP+ oxidoreductase, EC 1.8.1.2, 1.8.1.9
   2 H(+) + 3 H2O + 3 NADP(+) + hydrogen selenide ⇌ 5 H(+) + selenous acid + 3 NADPH  (intracellular)
   Genes: UMN798_0996

2. selenite:reduced acceptor oxidoreductase, EC 1.97.1.9
   selenic acid + AH2 ⇌ selenous acid + H2O + an oxidized electron acceptor  (intracellular)
   Genes: UMN798_1561 or UMN798_1562

3. R09367
   H(+) + selenous acid + 4 glutathione ⇌ glutathione disulfide(2-) + 3 H2O + selenodiglutathione(2-)  (intracellular)

4. L-selenocysteine selenide-lyase (L-alanine-forming), EC 4.4.1.16
   H(+) + L-alanine zwitterion + an oxidized electron acceptor + hydrogen selenide ⇌ AH2 + L-selenocysteine zwitterion  (intracellular)
   Genes: UMN798_1431 or MetaCyc_GH9O_1953_MONOMER

5. O-phosphorylhomoserine:selenocysteine Se-(3-amino-3-carboxypropyl)transferase, EC 2.5.1.-, 2.5.1.48
   H(+) + O-phosphonato-L-homoserine(2-) + L-selenocysteine zwitterion ⇌ H(+) + L-selenocystathionine + phosphate  (intracellular)
   Genes: UMN798_4445

6. O4-succinyl-L-homoserine:L-selenocysteine Se-(3-amino-3-carboxypropyl)transferase, EC 2.5.1.48
   H(+) + L-selenocystathionine + succinate(2-) ⇌ L-selenocysteine zwitterion + O-succinyl-L-homoserinate(1-)  (intracellular)
   Genes: UMN798_4445

7. Selenocystathionine L-homocysteine-lyase (deaminating), EC 4.4.1.8
   2 H(+) + NH4(+) + pyruvate + selenohomocysteine ⇌ 2 H(+) + L-selenocystathionine + H2O  (intracellular)
   Genes: UMN798_1630 or UMN798_3436 or MetaCyc_GH9O_3935_MONOMER

8. ATP:selenide, water phosphotransferase, EC 2.7.9.3
   H2O + ATP + hydrogen selenide ⇌ H(+) + selenophosphate + AMP + phosphate  (intracellular)
   Genes: UMN798_1353 or MetaCyc_GH9O_2043_MONOMER

9. selenophosphate:L-seryl-tRNASec selenium transferase, EC 2.9.1.1
   H(+) + phosphate + L-selenocysteinyl-tRNA(Sec) ⇌ selenophosphate + L-seryl-tRNA(Sec)  (intracellular)
   Genes: UMN798_4001 or UMN798_4096 or UMN798_4813 or MetaCyc_GH9O_4565_MONOMER

10. ATP:selenate adenylyltransferase, EC 2.7.7.4
   2 H(+) + selenic acid + ATP ⇌ 2 H(+) + diphosphate(3-) + adenosine 5'-phosphoselenate  (intracellular)
   Genes: UMN798_3183 or UMN798_3184 or MetaCyc_GH9O_3640_MONOMER or MetaCyc_GH9O_3641_MONOMER

11. Selenomethionine:tRNAMet ligase (AMP-forming), EC 6.1.1.10
   diphosphate(3-) + AMP + Sem-tRNA(Met) ⇌ L-selenomethionine + ATP + tRNA(Met)  (intracellular)
   Genes: UMN798_2326

12. 5-methyltetrahydropteroyltri-L-glutamate:L-selenohomocysteine Se-methyltransferase, EC 2.1.1.13, 2.1.1.14
   5 H(+) + L-selenomethionine + tetrahydropteroyltri-L-glutamate(4-) ⇌ 5 H(+) + selenohomocysteine + 5-methyltetrahydropteroyltri-L-glutamate(4-)  (intracellular)
   Genes: UMN798_4303 or UMN798_4540 or MetaCyc_GH9O_4909_MONOMER

13. Se-methyl-L-selenocysteine methaneselenol-lyase (deaminating; pyruvate-forming), EC 4.4.1.16
   H2O + Se-methyl-L-selenocysteine zwitterion ⇌ NH4(+) + pyruvate + methylselenol  (intracellular)
   Genes: UMN798_1431

14. methaneselenol:NADP+ oxidoreductase, EC 1.8.1.9
   2 H2O + 2 NADP(+) + methylselenol ⇌ 2 H(+) + Methylselenic acid + 2 NADPH  (intracellular)
   Genes: UMN798_0996

Subsystem: Selenocompound metabolism